Pathway: Sulfur metabolism - Streptococcus agalactiae A909 (serotype Ia)
KEGG pathway sak00920
Organism: Streptococcus agalactiae A909 (serotype Ia) (Prokaryotes > Bacteria > Bacilli > Streptococcus)
Projected from a reference pathway through KEGG orthologs, so not all of it need apply to this organism.
Class: Metabolism > Energy metabolism

## Cysteine biosynthesis, serine => cysteine (module M00021, complete in this genome)
1) L-Serine => O-Acetyl-L-serine. L-Serine + Acetyl-CoA <=> O-Acetyl-L-serine + CoA (R00586, EC 2.3.1.30). Catalysed by serine O-acetyltransferase: cysE (SAK_0268).
2) O-Acetyl-L-serine + Hydrogen sulfide => L-Cysteine. O-Acetyl-L-serine + Hydrogen sulfide <=> L-Cysteine + Acetate (R00897, EC 2.5.1.47). Catalysed by cysteine synthase: SAK_0404.

## Further reactions
- 3'-Phosphoadenylyl sulfate => Adenylyl sulfate. 3'-Phosphoadenylyl sulfate + H2O <=> Adenylyl sulfate + Orthophosphate (R00508, EC 3.1.3.7). Catalysed by bifunctional oligoribonuclease and PAP phosphatase NrnA: SAK_0687.

## Modules complete in this genome
- Cysteine biosynthesis, serine => cysteine (M00021)
